Murein Recycling in Corynebacterium efficiens YS 314
Subsystem of EMBL GEMs Corynebacterium efficiens YS 314, a genome-scale metabolic model of Corynebacterium efficiens YS 314. It holds 7 reactions and 2 genes.
The model file names no subsystems; reactions are grouped by the subsystem or pathway that their identifiers have in BiGG, VMH, KEGG or MetaCyc, so a group may be only a fragment of its pathway.

1. D-alanine-D-alanine dipeptidase (ALAALAD), EC 3.4.13.22
   D-Alanyl-D-alanine + H2O => 2 D-Alanine  (cytosol)
   Genes: WP_006769622.1

2. Murein D,D-endopeptidase (murein4px4p) (periplasm) (MDDEP1pp)
   H2O + Two disacharide linked murein units, tetrapeptide corsslinked tetrapeptide (A2pm->D-ala) (middle of chain) => Two linked disacharide tetrapeptide murein units (uncrosslinked, middle of chain)  (periplasm)
   Genes: WP_006769090.1

3. Murein lytic transglycosylase (murein4p4p) (periplasm) (MLTGY1pp)
   Two linked disacharide tetrapeptide murein units (uncrosslinked, middle of chain) => 2 N-Acetyl-D-glucosamine(anhydrous)N-Acetylmuramyl-tetrapeptide  (periplasm)

4. N-Acetyl-D-glucosamine(anhydrous)N-Acetylmuramyl-tetrapeptide amidase (periplasm) (AGM4PApp)
   N-Acetyl-D-glucosamine(anhydrous)N-Acetylmuramyl-tetrapeptide + H2O => L-alanine-D-glutamate-meso-2,6-diaminoheptanedioate-D-alanine + N-Acetyl-D-glucosamine(anhydrous)N-Acetylmuramic acid  (periplasm)

5. Murein D,D-endopeptidase (murein5px4p) (periplasm) (MDDEP3pp)
   H2O + Two disacharide linked murein units, pentapeptide crosslinked tetrapeptide (A2pm->D-ala) (middle of chain) => Two linked disacharide pentapeptide and tetrapeptide murein units (uncrosslinked, middle of chain)  (periplasm)
   Genes: WP_006769090.1

6. Murein lytic transglycosylase (murein4p3p) (periplasm) (MLTGY2pp)
   Two linked disacharide tetrapeptide and tripeptide murein units (uncrosslinked, middle of chain) => N-Acetyl-D-glucosamine(anhydrous)N-Acetylmuramyl-tripeptide + N-Acetyl-D-glucosamine(anhydrous)N-Acetylmuramyl-tetrapeptide  (periplasm)

7. N-Acetyl-D-glucosamine(anhydrous)N-Acetylmuramyl-tripeptide amidase (periplasm) (AGM3PApp)
   N-Acetyl-D-glucosamine(anhydrous)N-Acetylmuramyl-tripeptide + H2O => L-alanine-D-glutamate-meso-2,6-diaminoheptanedioate + N-Acetyl-D-glucosamine(anhydrous)N-Acetylmuramic acid  (periplasm)

Genes: WP_006769622.1, WP_006769090.1